Geraniol degradation in Lactiplantibacillus plantarum
Subsystem of Lactobacillus plantarum strain RI-012 (Tjmoutinho/Lactobacillus), a genome-scale metabolic model of Lactiplantibacillus plantarum. It holds 4 reactions and 2 genes.
The model file names no subsystems; reactions are grouped by the subsystem or pathway that their identifiers have in BiGG, VMH, KEGG or MetaCyc, so a group may be only a fragment of its pathway.

1. rxn07875 (rxn07875_c), EC 1.2.1.-, 1.2.1.86
   H2O + NAD + Geranial <=> NADH + 2 H+ + Geranic acid  (cytosol)
   Genes: 1590_._359_._peg_._2910

2. 3-hydroxy-3-(4-methylpent-3-en-1-yl)glutaryl-CoA acetate-lyase (7-methyl-3-oxooct-6-enoyl-CoA-forming) (rxn07879_c), EC 4.1.3.26, 4.1.3.4
   3-Hydroxy-3-(4-methylpent-3-en-1-yl)glutaryl-CoA <=> Acetate + 7-Methyl-3-oxo-6-octenoyl-CoA  (cytosol)
   Genes: 1590_._359_._peg_._2494

3. rxn07876 (rxn07876_c), EC 1.2.1.-
   H2O + NAD + (R)-(+)-Citronellal <=> NADH + 2 H+ + Citronellate  (cytosol)
   Genes: 1590_._359_._peg_._2910

4. rxn07885 (rxn07885_c), EC 1.2.1.-
   H2O + NAD + (S)-(-)-Citronellal <=> NADH + 2 H+ + Citronellate  (cytosol)
   Genes: 1590_._359_._peg_._2910